output (mishakula-group/BioEMMA_article): 2-carboxy-1,4-naphthoquinol biosynthesis
Organism: an organism or community that the file does not name
9 reactions and 9 genes.

1. Chorismate hydroxymutase (rxn01258_c0), EC 5.4.4.2
   Chorismate <=> Isochorismate  (cytosol)
   Genes: BJKHBEAE_01040 or BJKHBEAE_03187

2. menaquinone biosynthesis protein-related (rxn04675_c0), EC 2.2.1.9
   H+ + 2-Oxoglutarate + Isochorismate => CO2 + Pyruvate + SHCHC  (cytosol)
   Genes: BJKHBEAE_01041

3. (1R,6R)-6-hydroxy-2-succinylcyclohexa-2,4-diene-1-carboxylate hydrolyase (2-succinylbenzoate-forming) (rxn02832_c0), EC 4.2.1.113
   SHCHC => H2O + Succinylbenzoate  (cytosol)
   Genes: BJKHBEAE_01044

4. O-Succinylbenzoate:CoA ligase (AMP-forming) (rxn02831_c0), EC 6.2.1.26
   ATP + CoA + Succinylbenzoate => PPi + H+ + AMP + Succinylbenzoyl-CoA  (cytosol)
   Genes: BJKHBEAE_01045 or BJKHBEAE_01531

5. O-Succinylbenzoyl-CoA 1,4-dihydroxy-2-naphthoate-lyase (rxn02898_c0), EC 4.1.3.36
   Succinylbenzoyl-CoA => CoA + 1-4-Dihydroxy-2-naphthoate  (cytosol)
   Genes: BJKHBEAE_01043

6. 4-(2-carboxyphenyl)-4-oxobutanoyl-CoA dehydratase (cyclizing) (rxn05024_c0), EC 4.1.3.36
   H+ + Succinylbenzoyl-CoA => H2O + 1,4-Dihydroxy-2-naphthoyl-CoA  (cytosol)
   Genes: BJKHBEAE_01043

7. 1,4-dihydroxy-2-naphthoyl-CoA hydrolase (rxn05023_c0), EC 3.1.2.28
   H2O + 1,4-Dihydroxy-2-naphthoyl-CoA => H+ + CoA + 1-4-Dihydroxy-2-naphthoate  (cytosol)
   Genes: BJKHBEAE_00303

8. 2-succinyl-5-enolpyruvyl-6-hydroxy-3-cyclohexene-1-carboxylate synthase (rxn11702_c0), EC 2.2.1.9
   H+ + 2-Oxoglutarate + Isochorismate => CO2 + 2-Succinyl-5-enolpyruvyl-6-hydroxy-3-cyclohexene-1-carboxylate  (cytosol)
   Genes: BJKHBEAE_01041

9. 2-succinyl-6-hydroxy-2,4-cyclohexadiene-1-carboxylate synthase (rxn11703_c0), EC 4.2.99.20
   2-Succinyl-5-enolpyruvyl-6-hydroxy-3-cyclohexene-1-carboxylate => Pyruvate + SHCHC  (cytosol)
   Genes: BJKHBEAE_01042